One subsystem of Path2Models BMID000000141154, a genome-scale metabolic model of Haemophilus parainfluenzae (strain T3T1): 39 reactions and 50 genes.
The model assigns no subsystems; reactions are grouped by the KEGG pathway of their KEGG reaction, so a group may be only a fragment of its pathway. Arrows are two-way because the pipeline did not curate directions.

- alpha-D-mannose 1-phosphate(2-) ⇌ D-mannopyranose 6-phosphate(2-) in the intracellular. D-mannose 6-phosphate 1,6-phosphomutase (EC 5.4.2.8), encoded by PARA_08830 or MetaCyc_GH07_902_MONOMER. KEGG R01818.
- 2 H(+) + D-mannopyranose 6-phosphate(2-) + Protein histidine ⇌ D-mannopyranose + Protein N(pi)-phospho-L-histidine in the intracellular. Protein-N(pai)-phosphohistidine:sugar N(pai)-phosphotransferase (EC 2.7.1.69), encoded by PARA_03590 or PARA_03600 or PARA_03610. KEGG R02630.
- 2 H(+) + alpha-D-glucose 6-phosphate(2-) + Protein histidine ⇌ D-glucopyranose + Protein N(pi)-phospho-L-histidine in the intracellular. Protein-N(pai)-phosphohistidine:sugar N(pai)-phosphotransferase (EC 2.7.1.69), encoded by PARA_11360 or PARA_18910 or PARA_19860. KEGG R02738.
- 2 H(+) + N-acetyl-beta-muramate 6-phosphate + Protein histidine ⇌ N-acetylmuramate + Protein N(pi)-phospho-L-histidine in the intracellular. Protein-N(pai)-phosphohistidine:sugar N(pai)-phosphotransferase (EC 2.7.1.69), encoded by PARA_19860. KEGG R08559.
- 2 H(+) + N-acetyl-D-glucosamine 6-phosphate + Protein histidine ⇌ N-acetyl-D-glucosamine + Protein N(pi)-phospho-L-histidine in the intracellular. Protein-N(pai)-phosphohistidine:sugar N(pai)-phosphotransferase (EC 2.7.1.69), encoded by PARA_00680. KEGG R05199.
- H(+) + N-acetyl-D-glucosamine 6-phosphate + ADP ⇌ N-acetyl-D-glucosamine + ATP in the intracellular. D-Mannitol:NAD+ 2-oxidoreductase (EC 2.7.1.59), encoded by PARA_18430. KEGG R01201.
- N,N'-diacetylchitobiose + H2O ⇌ 2 N-acetyl-D-glucosamine in the intracellular. chitobiose N-acetylglucosaminohydrolase (EC 3.2.1.52), encoded by PARA_00480 or MetaCyc_GH07_47_MONOMER. KEGG R00022, R06141.
- H(+) + D-mannopyranose 6-phosphate(2-) + ADP ⇌ D-mannopyranose + ATP in the intracellular. ATP:D-mannose 6-phosphotransferase (EC 2.7.1.1, 2.7.1.7), encoded by PARA_03590 or PARA_03600 or PARA_03610. KEGG R01326.
- beta-D-fructofuranose 6-phosphate(2-) ⇌ D-mannopyranose 6-phosphate(2-) in the intracellular. D-mannose-6-phosphate aldose-ketose-isomerase (EC 5.3.1.8), encoded by PARA_19850 or MetaCyc_GH07_2036_MONOMER. KEGG R00772, R01819.
- UDP-D-glucose(2-) ⇌ UDP-alpha-D-galactose in the intracellular. UDP-glucose 4-epimerase (EC 5.1.3.2), encoded by PARA_01330 or MetaCyc_GH07_132_MONOMER. KEGG R00291.
- alpha-D-galactose 1-phosphate(2-) + UDP-D-glucose(2-) ⇌ alpha-D-glucose 1-phosphate(2-) + UDP-alpha-D-galactose in the intracellular. UDP-glucose:alpha-D-galactose-1-phosphate uridylyltransferase (EC 2.7.7.12), encoded by PARA_11190 or MetaCyc_GH07_1151_MONOMER. KEGG R00955.
- H(+) + diphosphate(3-) + UDP-D-glucose(2-) ⇌ H(+) + UTP (3-) + alpha-D-glucose 1-phosphate(2-) in the intracellular. UTP:alpha-D-glucose-1-phosphate uridylyltransferase (EC 2.7.7.9), encoded by PARA_10330 or MetaCyc_GH07_1056_MONOMER. KEGG R00289.
- H(+) + ATP + alpha-D-glucose 1-phosphate(2-) ⇌ diphosphate(3-) + ADP-D-glucose in the intracellular. ATP:alpha-D-glucose-1-phosphate adenylyltransferase (EC 2.7.7.27), encoded by PARA_15540 or MetaCyc_GH07_1591_MONOMER. KEGG R00948.
- H(+) + diphosphate(3-) + UDP-N-acetyl-alpha-D-glucosamine(2-) ⇌ H(+) + UTP (3-) + N-acetyl-alpha-D-glucosamine 1-phosphate(2-) in the intracellular. UTP:N-acetyl-alpha-D-glucosamine-1-phosphate uridylyltransferase (EC 2.7.7.23), encoded by PARA_03140 or MetaCyc_GH07_314_MONOMER. KEGG R00416.
- H(+) + CoA + N-acetyl-alpha-D-glucosamine 1-phosphate(2-) ⇌ acetyl-CoA(4-) + alpha-D-glucosamine 1-phosphate(1-) in the intracellular. Acetyl-CoA:D-glucosamine-1-phosphate N-acetyltransferase (EC 2.3.1.157), encoded by PARA_03140 or MetaCyc_GH07_314_MONOMER. KEGG R05332.
- H(+) + CoA + N-acetyl-D-glucosamine 6-phosphate ⇌ acetyl-CoA(4-) + 2-ammonio-2-deoxy-D-glucopyranose 6-phosphate(1-) in the intracellular. acetyl-CoA:D-glucosamine-6-phosphate N-acetyltransferase (EC 2.3.1.4), encoded by PARA_00620. KEGG R02058.
- L-glutamine zwitterion + beta-D-fructofuranose 6-phosphate(2-) ⇌ 2-ammonio-2-deoxy-D-glucopyranose 6-phosphate(1-) + L-glutamate in the intracellular. L-glutamine:D-fructose-6-phosphate isomerase (deaminating) (EC 2.6.1.16), encoded by PARA_08700 or PARA_00630 or PARA_12320 or MetaCyc_GH07_889_MONOMER. KEGG R00768.
- H2O + 2-ammonio-2-deoxy-D-glucopyranose 6-phosphate(1-) ⇌ NH4(+) + beta-D-fructofuranose 6-phosphate(2-) in the intracellular. D-glucosamine-6-phosphate aminohydrolase (ketol isomerizing) (EC 3.5.99.6), encoded by PARA_00630 or PARA_12320 or PARA_08700 or MetaCyc_GH07_62_MONOMER. KEGG R00765.
- beta-D-fructofuranose 6-phosphate(2-) ⇌ alpha-D-glucose 6-phosphate(2-) in the intracellular. alpha-D-Glucose 6-phosphate ketol-isomerase (EC 5.3.1.9), encoded by PARA_15140 or MetaCyc_GH07_1551_MONOMER. KEGG R02740.
- alpha-D-glucose 6-phosphate(2-) ⇌ alpha-D-glucose 1-phosphate(2-) in the intracellular. alpha-D-Glucose 1-phosphate 1,6-phosphomutase (EC 5.4.2.10, 5.4.2.2, 5.4.2.5, 5.4.2.6, 5.4.2.8), encoded by MetaCyc_GH07_902_MONOMER. KEGG R00959.
- H(+) + ADP + beta-D-fructofuranose 6-phosphate(2-) ⇌ beta-D-fructofuranose + ATP in the intracellular. ATP:D-fructose 6-phosphotransferase (EC 2.7.1.1, 2.7.1.4), encoded by PARA_15180. KEGG R00760, R00867.
- H2O + N-acetyl-D-glucosamine 6-phosphate ⇌ acetate + 2-ammonio-2-deoxy-D-glucopyranose 6-phosphate(1-) in the intracellular. N-Acetyl-D-glucosamine-6-phosphate amidohydrolase (EC 3.5.1.25), encoded by PARA_00620 or MetaCyc_GH07_61_MONOMER. KEGG R02059.
- alpha-D-glucosamine 1-phosphate(1-) ⇌ 2-ammonio-2-deoxy-D-glucopyranose 6-phosphate(1-) in the intracellular. D-Glucosamine 1-phosphate 1,6-phosphomutase (EC 5.4.2.10, 5.4.2.2), encoded by PARA_17140 or MetaCyc_GH07_1753_MONOMER. KEGG R02060.
- H(+) + diphosphate(3-) + UDP-alpha-D-galactose ⇌ H(+) + UTP (3-) + alpha-D-galactose 1-phosphate(2-) in the intracellular. UTP:alpha-D-galactose-1-phosphate uridylyltransferase (EC 2.7.7.10), encoded by PARA_11190 or MetaCyc_GH07_1151_MONOMER. KEGG R00502.
- H(+) + alpha-D-galactose 1-phosphate(2-) + ADP ⇌ ATP + D-galactopyranose in the intracellular. ATP:D-galactose 1-phosphotransferase (EC 2.7.1.6), encoded by PARA_11200. KEGG R01092.
- H(+) + diphosphate(3-) + CMP-N-acetyl-beta-neuraminate ⇌ N-acetylneuraminate + CTP(3-) in the intracellular. CTP:N-acetylneuraminate cytidylyltransferase (EC 2.7.7.43), encoded by PARA_02840. KEGG R01117.
- H2O + N-acetyl-alpha-D-mannosamine + phosphoenolpyruvate ⇌ N-acetylneuraminate + phosphate in the intracellular. phosphoenolpyruvate:N-acetyl-D-mannosamine C-(1-carboxyvinyl)transferase (phosphate-hydrolysing, 2-carboxy-2-oxoethyl-forming) (EC 2.5.1.56, 4.1.3.19), encoded by PARA_02850. KEGG R01804.
- pyruvate + N-acetyl-alpha-D-mannosamine ⇌ N-acetylneuraminate in the intracellular. D-Mannitol:NAD+ 2-oxidoreductase (EC 4.1.3.3), encoded by PARA_00640. KEGG R01811.
- H(+) + diphosphate(3-) + CMP-N-glycoloyl-beta-neuraminate(2-) ⇌ N-glycoloylneuraminate + CTP(3-) in the intracellular. CTP:N-glycoloylneuraminate cytidylyltransferase (EC 2.7.7.43), encoded by PARA_02840. KEGG R04215.
- H(+) + GTP + alpha-D-mannose 1-phosphate(2-) ⇌ diphosphate(3-) + GDP-alpha-D-mannose in the intracellular. GTP:alpha-D-mannose-1-phosphate guanylyltransferase (EC 2.7.7.13), no gene assigned. KEGG R00885.
- H2O + UDP-N-acetyl-alpha-D-glucosamine(2-) ⇌ H(+) + UDP + N-acetyl-alpha-D-mannosamine in the intracellular. UDP-N-acetyl-D-glucosamine 2-epimerase (EC 3.2.1.-, 3.2.1.183, 5.1.3.14), encoded by PARA_02830. KEGG R00414.
- H(+) + N-acetyl-D-mannosamine-6-phosphate + ADP ⇌ ATP + N-acetyl-alpha-D-mannosamine in the intracellular. ATP:N-acyl-D-mannosamine 6-phosphotransferase (EC 2.7.1.59, 2.7.1.60), encoded by PARA_00660. KEGG R02705.
- UDP-N-acetyl-alpha-D-glucosamine(2-) ⇌ UDP-N-acetyl-alpha-D-mannosamine in the intracellular. UDP-N-acetyl-D-glucosamine 2-epimerase (EC 5.1.3.14), encoded by PARA_02830 or MetaCyc_GH07_283_MONOMER. KEGG R00420.
- UDP-N-acetyl-alpha-D-glucosamine(2-) + phosphoenolpyruvate ⇌ UDP-N-acetyl-3-O-(1-carboxylatovinyl)-alpha-D-glucosamine + phosphate in the intracellular. Phosphoenolpyruvate:UDP-N-acetyl-D-glucosamine 1-carboxyvinyl-transferase (EC 2.5.1.7), encoded by PARA_11310 or MetaCyc_GH07_1163_MONOMER. KEGG R00660.
- H(+) + NADH(2-) + UDP-N-acetyl-3-O-(1-carboxylatovinyl)-alpha-D-glucosamine ⇌ UDP-N-acetyl-alpha-D-muramate + NAD(+) in the intracellular. UDP-N-acetylmuramate:NADP+ oxidoreductase (EC 1.1.1.158), encoded by PARA_08510. KEGG R03191.
- H(+) + UDP-N-acetyl-3-O-(1-carboxylatovinyl)-alpha-D-glucosamine + NADPH ⇌ NADP(+) + UDP-N-acetyl-alpha-D-muramate in the intracellular. UDP-N-acetylmuramate:NADP+ oxidoreductase (EC 1.1.1.158), encoded by PARA_08510 or MetaCyc_GH07_870_MONOMER. KEGG R03192.
- N-acetyl-D-glucosamine 6-phosphate ⇌ N-acetyl-D-mannosamine-6-phosphate in the intracellular. N-Acetyl-D-glucosamine 6-phosphate 2-epimerase (EC 5.1.3.9), encoded by PARA_00670 or MetaCyc_GH07_66_MONOMER. KEGG R02087.
- N-acetyl-D-mannosamine-6-phosphate + H2O + phosphoenolpyruvate ⇌ N-acetylneuraminate-9-phosphate + phosphate in the intracellular. phosphoenolpyruvate:N-acetyl-D-mannosamine-6-phosphate C-(1-carboxyvinyl)transferase (phosphate-hydrolysing, 2-carboxy-2-oxoethyl-forming) (EC 2.5.1.56, 2.5.1.57), encoded by PARA_02850. KEGG R04435.
- (R)-lactate + N-acetyl-D-glucosamine 6-phosphate ⇌ N-acetyl-beta-muramate 6-phosphate + H2O in the intracellular. N-acetylmuramate 6-phosphate hydro-lyase (N-acetyl-D-glucosamine 6-phosphate forming) (EC 4.2.1.126), encoded by PARA_08820. KEGG R08555.

Subsystem: Amino sugar and nucleotide sugar metabolism